Purine metabolism in Trypanosoma cruzi Dm28c
Subsystem of Trypanosoma cruzi Dm28c_GCA_003177105.1.seed (wupeng1998/PEAR), a genome-scale metabolic model of Trypanosoma cruzi Dm28c. It holds 35 reactions and 27 genes.
The model file names no subsystems; reactions are grouped by the subsystem or pathway that their identifiers have in BiGG, VMH, KEGG or MetaCyc, so a group may be only a fragment of its pathway.

1. N6-(1,2-dicarboxyethyl)AMP AMP-lyase (fumarate-forming), EC 4.3.2.2
   Adenylosuccinate <-> AMP + Fumarate  (cytosol)
   Genes: PWU92407.1 or PWU92407.1

2. 1-(5'-Phosphoribosyl)-5-amino-4-(N-succinocarboxamide)-imidazole AMP-lyase, EC 4.3.2.2
   SAICAR <-> H+ + Fumarate + AICAR  (cytosol)
   Genes: PWU92407.1

3. 1-(5'-Phosphoribosyl)-5-amino-4-imidazolecarboxamide:pyrophosphate phosphoribosyltransferase, EC 2.4.2.7
   PPi + H+ + AICAR <-> PRPP + 5-Amino-4-imidazolecarboxyamide  (cytosol)
   Genes: PWU99669.1

4. IMP:diphosphate phospho-D-ribosyltransferase, EC 2.4.2.8
   PRPP + HYXN -> PPi + H+ + IMP  (cytosol)
   Genes: PWU88160.1 or PWU87079.1

5. IMP:NAD+ oxidoreductase, EC 1.1.1.205
   H2O + NAD + IMP <-> NADH + H+ + XMP  (cytosol)
   Genes: PWU84033.1 or PWU85520.1 or PWU86547.1 or PWU92313.1 or PWU84034.1 or PWU94720.1

6. Xanthosine-5'-phosphate:L-glutamine amido-ligase (AMP-forming), EC 6.3.5.2
   H2O + ATP + L-Glutamine + XMP -> PPi + AMP + L-Glutamate + 3 H+ + GMP  (cytosol)
   Genes: PWU85833.1 or PWU85833.1

7. ATP:GMP phosphotransferase, EC 2.7.4.8
   ATP + H+ + GMP <-> ADP + GDP  (cytosol)
   Genes: PWU88014.1 or PWU90714.1 or PWU84954.1

8. AMP:diphosphate phospho-D-ribosyltransferase, EC 2.4.2.7, 2.4.2.8
   PRPP + Adenine -> PPi + AMP + H+  (cytosol)
   Genes: PWU99669.1

9. GMP:diphosphate 5-phospho-alpha-D-ribosyltransferase, EC 2.4.2.22, 2.4.2.7, 2.4.2.8
   PRPP + Guanine -> PPi + H+ + GMP  (cytosol)
   Genes: PWU88160.1 or PWU87079.1

10. 5-phosphoribosylamine:diphosphate phospho-alpha-D-ribosyltransferase (glutamate-amidating), EC 2.4.2.14
   H2O + L-Glutamine + PRPP -> 5-Phosphoribosylamine + PPi + L-Glutamate + H+  (cytosol)

11. 5-Phospho-D-ribosylamine:glycine ligase (ADP-forming), EC 6.3.4.13
   ATP + Glycine + 5-Phosphoribosylamine -> GAR + ADP + Phosphate + H+  (cytosol)

12. 10-Formyltetrahydrofolate:5'-phosphoribosylglycinamide formyltransferase, EC 2.1.2.2
   10-Formyltetrahydrofolate + GAR -> H+ + Tetrahydrofolate + N-Formyl-GAR  (cytosol)

13. 5'-Phosphoribosylformylglycinamide:L-glutamine amido-ligase (ADP-forming), EC 6.3.5.3
   N-Formyl-GAR + H2O + ATP + L-Glutamine -> ADP + Phosphate + L-Glutamate + H+ + 5'-Phosphoribosylformylglycinamidine  (cytosol)

14. 2-(Formamido)-N1-(5-phosphoribosyl)acetamidine cyclo-ligase (ADP-forming), EC 6.3.3.1
   5'-Phosphoribosylformylglycinamidine + ATP -> AIR + ADP + Phosphate + H+  (cytosol)

15. 10-Formyltetrahydrofolate:5'-phosphoribosyl-5-amino-4-imidazolecarboxamide formyltransferase, EC 2.1.2.3
   10-Formyltetrahydrofolate + AICAR -> Tetrahydrofolate + FAICAR  (cytosol)

16. IMP 1,2-hydrolase (decyclizing), EC 2.1.2.3, 3.5.4.10
   FAICAR -> H2O + IMP  (cytosol)

17. guanosine-3',5'-bis(diphosphate) 3'-diphosphohydrolase, EC 3.1.7.2
   H2O + Guanosine 3',5'-bis(diphosphate) -> PPi + GDP  (cytosol)
   Genes: PWU86665.1

18. ATP:AMP phosphotransferase, EC 2.7.4.3
   ATP + AMP + H+ <-> 2 ADP  (cytosol)
   Genes: PWU90859.1 or PWU84945.1 or PWU90726.1 or PWU91422.1

19. ATP:GDP phosphotransferase, EC 2.7.4.6
   ATP + GDP <-> ADP + GTP  (cytosol)
   Genes: PWU88066.1

20. ATP:(d)GMP phosphotransferase, EC 2.7.4.12, 2.7.4.8
   ATP + H+ + dGMP <-> ADP + dGDP  (cytosol)
   Genes: PWU88014.1 or PWU90714.1 or PWU84954.1

21. dGTP:pyruvate 2-O-phosphotransferase, EC 2.7.1.40
   Pyruvate + dGTP <-> Phosphoenolpyruvate + H+ + dGDP  (cytosol)
   Genes: PWU84447.1 or PWV01505.1

22. dATP:pyruvate 2-O-phosphotransferase, EC 2.7.1.40
   Pyruvate + dATP <-> Phosphoenolpyruvate + H+ + dADP  (cytosol)
   Genes: PWU84447.1 or PWV01505.1

23. ATP:dAMP phosphotransferase, EC 2.7.4.11, 2.7.4.3
   ATP + H+ + dAMP <-> ADP + dADP  (cytosol)
   Genes: PWU90859.1 or PWU84945.1 or PWU90726.1 or PWU91422.1

24. ATP:dADP phosphotransferase, EC 2.7.4.6
   ATP + dADP <-> ADP + dATP  (cytosol)
   Genes: PWU88066.1

25. ATP:dGDP phosphotransferase, EC 2.7.4.6
   ATP + dGDP <-> ADP + dGTP  (cytosol)
   Genes: PWU88066.1

26. ATP:IDP phosphotransferase, EC 2.7.4.6
   ATP + IDP <-> ADP + ITP  (cytosol)
   Genes: PWU88066.1

27. 2'-Deoxyadenosine 5'-diphosphate:oxidized-thioredoxin 2'-oxidoreductase, EC 1.17.4.1
   ADP + trdrd -> H2O + dADP + trdox  (cytosol)
   Genes: PWU86420.1 or PWU94193.1 or PWV00641.1

28. GTP:pyruvate 2-O-phosphotransferase, EC 2.7.1.40
   Pyruvate + GTP -> GDP + Phosphoenolpyruvate + H+  (cytosol)
   Genes: PWU84447.1 or PWV01505.1

29. ATP:GTP 3'-diphosphotransferase, EC 2.7.6.5
   ATP + GTP -> AMP + 2 H+ + Guanosine 5'-triphosphate,3'-diphosphate  (cytosol)
   Genes: PWU86665.1

30. 2'-Deoxyguanosine 5'-diphosphate:oxidized-thioredoxin 2'-oxidoreductase, EC 1.17.4.1
   GDP + trdrd -> H2O + dGDP + trdox  (cytosol)
   Genes: PWU86420.1 or PWU94193.1 or PWV00641.1

31. Guanine aminohydrolase, EC 3.5.4.3
   H2O + H+ + Guanine -> NH3 + XAN  (cytosol)
   Genes: PWU83267.1 or PWU99045.1

32. ATP:dIDP phosphotransferase, EC 2.7.4.6
   ATP + dIDP <-> ADP + dITP  (cytosol)
   Genes: PWU88066.1

33. rxn04457
   5-Hydroxy-2-oxo-4-ureido-2,5-dihydro-1H-imidazole-5-carboxylate -> CO2 + (R)-Allantoin  (cytosol)

34. Adenosine ribohydrolase, EC 3.2.2.1, 3.2.2.7, 3.2.2.8
   H2O + Adenosine -> D-Ribose + Adenine  (cytosol)

35. ATP:adenosine 5'-phosphotransferase, EC 2.7.1.20, 2.7.1.74
   ATP + Adenosine -> ADP + AMP + H+  (cytosol)

Genes: PWU88160.1, PWU87079.1, PWU92407.1, PWU99669.1, PWU86665.1, PWU90859.1, PWU84945.1, PWU90726.1, PWU91422.1, PWU84447.1, PWV01505.1, PWU85833.1, PWU88066.1, PWU88014.1, PWU90714.1, PWU84954.1, PWU86420.1, PWU94193.1, PWV00641.1, PWU84033.1, PWU85520.1, PWU86547.1, PWU92313.1, PWU84034.1, PWU94720.1, PWU83267.1, PWU99045.1